Thiamine metabolism in Pseudomonas aeruginosa UCBPP-PA14
Subsystem of iPAU1129 (draeger-lab/SBMLsqueezer), a genome-scale metabolic model of Pseudomonas aeruginosa UCBPP-PA14. It holds 6 reactions and 6 genes.

- ATP + Thiamin <-> ADP + Thiamine phosphate in the cytoplasm. thiamine kinase (EC 2.7.1.89), encoded by PA14_39280.
- H+ + 4-Amino-2-methyl-5-diphosphomethylpyrimidine + 4-Methyl-5--2-phosphoethyl-thiazole <-> PPi + Thiamine phosphate in the cytoplasm. thiamine-phosphate diphosphorylase (EC 2.5.1.3), encoded by PA14_57190 or PA14_12400.
- ATP + Thiamine phosphate <-> ADP + TPP in the cytoplasm. thiamine-phosphate kinase (EC 2.7.4.16), encoded by PA14_11460.
- H2O + AIR <-> 2 H+ + Phosphate + 0.5 O2 + Glycolaldehyde + Toxopyrimidine in the cytoplasm. 4-amino-5-hydroxymethyl-2-methylpyrimidine synthetase, encoded by PA14_65740.
- ATP + Toxopyrimidine <-> ADP + 4-Amino-5-phosphomethyl-2-methylpyrimidine in the cytoplasm. hydroxymethylpyrimidine kinase (ATP) (EC 2.7.1.49), encoded by PA14_12410.
- ATP + 4-Amino-5-phosphomethyl-2-methylpyrimidine <-> ADP + 4-Amino-2-methyl-5-diphosphomethylpyrimidine in the cytoplasm. phosphomethylpyrimidine kinase (EC 2.7.4.7), encoded by PA14_12410.